# Metabolic pathways - Thermosynechococcus sichuanensis (part 3 of 4)
KEGG pathway tsq01100
Organism: Thermosynechococcus sichuanensis (Prokaryotes > Bacteria > Cyanobacteriota > Thermosynechococcus)
Derived from the reference map by orthology, which does not show that the pathway is active here.
Only part of this genome's gene assignments is listed here.

[UDP-GalNAcA biosynthesis, UDP-GlcNAc => UDP-GalNAcA (module M01036, partly present)]
Step 2: UDP-N-acetyl-2-amino-2-deoxy-D-glucuronate <=> UDP-N-acetyl-D-galactosaminuronic acid. Reaction R08706.
Step 3: From the substrate of step 1: UDP-N-acetyl-alpha-D-glucosamine <=> UDP-N-acetyl-D-galactosamine. Reaction R00418.
Step 4: UDP-N-acetyl-D-galactosamine <=> UDP-N-acetyl-D-galactosaminuronic acid. UDP-N-acetyl-D-galactosamine + 2 NAD+ + H2O <=> UDP-N-acetyl-D-galactosaminuronic acid + 2 NADH + 2 H+ (R06894, EC 1.1.1.-). Catalysed by UDP-N-acetyl-D-glucosamine/UDP-N-acetyl-D-galactosamine dehydrogenase: tviB.

[Further reactions]
- Acetyl-CoA <=> Malonyl-CoA. ATP + Acetyl-CoA + HCO3- <=> ADP + Orthophosphate + Malonyl-CoA (R00742, EC 6.4.1.2). Catalysed by acetyl-CoA carboxylase, biotin carboxylase subunit: accC (D3A95_10545); acetyl-CoA carboxylase biotin carboxyl carrier protein: accB (D3A95_12230).
- Fumarate <=> (S)-Malate. (S)-Malate <=> Fumarate + H2O (R01082, EC 4.2.1.2). Catalysed by fumarate hydratase, class II: fumC (D3A95_11020).
- Malonyl-CoA + Acyl-carrier protein <=> Malonyl-[acyl-carrier protein]. Malonyl-CoA + Acyl-carrier protein <=> CoA + Malonyl-[acyl-carrier protein] (R01626, EC 2.3.1.39). Catalysed by [acyl-carrier-protein] S-malonyltransferase: fabD (D3A95_09355).
- Acetaldehyde <=> Acetyl-CoA. Acetaldehyde + CoA + NAD+ <=> Acetyl-CoA + NADH + H+ (R00228, EC 1.2.1.10). Catalysed by acetaldehyde dehydrogenase / alcohol dehydrogenase: adhE (D3A95_00240).
- Phosphoenolpyruvate <=> Oxaloacetate. Orthophosphate + Oxaloacetate <=> H2O + Phosphoenolpyruvate + CO2 (R00345, EC 4.1.1.31). Catalysed by phosphoenolpyruvate carboxylase: ppc (D3A95_05970).
- 5'-Methylthioadenosine <=> S-Methyl-5-thio-D-ribose 1-phosphate. 5'-Methylthioadenosine + Orthophosphate <=> Adenine + S-Methyl-5-thio-D-ribose 1-phosphate (R01402, EC 2.4.2.28). Catalysed by purine-nucleoside/S-methyl-5'-thioadenosine phosphorylase / adenosine deaminase: pgeF.
- S-Methyl-5-thio-D-ribose 1-phosphate <=> S-Methyl-5-thio-D-ribulose 1-phosphate (R04420, EC 5.3.1.23). Catalysed by methylthioribose-1-phosphate isomerase: mtnA (D3A95_00615).
- Uroporphyrinogen III <=> Precorrin 2. 2 S-Adenosyl-L-methionine + Uroporphyrinogen III <=> 2 S-Adenosyl-L-homocysteine + Precorrin 2 (R03194, EC 2.1.1.107). Catalysed by uroporphyrin-III C-methyltransferase: cobA (D3A95_11350); uroporphyrinogen III methyltransferase / synthase: cobA.
- Cobalt-factor III <=> Cobalt-precorrin 4. S-Adenosyl-L-methionine + Cobalt-factor III + Reduced acceptor <=> S-Adenosyl-L-homocysteine + Cobalt-precorrin 4 + Acceptor (R11580, EC 2.1.1.272). Catalysed by cobalt-precorrin 5A hydrolase / cobalt-factor III methyltransferase / precorrin-3B C17-methyltransferase: cobJ (D3A95_12150).
- Cobalt-precorrin 4 <=> Cobalt-precorrin 5A. Cobalt-precorrin 4 + S-Adenosyl-L-methionine <=> Cobalt-precorrin 5A + S-Adenosyl-L-homocysteine (R05810, EC 2.1.1.271). Catalysed by precorrin-4/cobalt-precorrin-4 C11-methyltransferase: cobM (D3A95_04930).
- Cobalt-precorrin 5A <=> Cobalt-precorrin 5B. Cobalt-precorrin 5A + H2O <=> Cobalt-precorrin 5B + Acetaldehyde (R07772, EC 3.7.1.12). Catalysed by cobalt-precorrin 5A hydrolase / cobalt-factor III methyltransferase / precorrin-3B C17-methyltransferase: cobJ.
- Cobalt-dihydro-precorrin 6 <=> Cobalt-precorrin 7. Cobalt-dihydro-precorrin 6 + S-Adenosyl-L-methionine <=> Cobalt-precorrin 7 + S-Adenosyl-L-homocysteine + CO2 (R07774, EC 2.1.1.196). Catalysed by precorrin-6B C5,15-methyltransferase / cobalt-precorrin-6B C5,C15-methyltransferase: cbiE (D3A95_01630); cobalt-precorrin-6B (C15)-methyltransferase: cbiT (D3A95_11135).
- Cobalt-precorrin 7 <=> Cobalt-precorrin 8. Cobalt-precorrin 7 + S-Adenosyl-L-methionine <=> Cobalt-precorrin 8 + S-Adenosyl-L-homocysteine (R07775, EC 2.1.1.289). Catalysed by precorrin-6B C5,15-methyltransferase / cobalt-precorrin-6B C5,C15-methyltransferase: cbiE.
- Cobyrinate <=> Cob(II)yrinate a,c diamide. Cobyrinate + 2 L-Glutamine + 2 ATP + 2 H2O <=> Cob(II)yrinate a,c diamide + 2 L-Glutamate + 2 ADP + 2 Orthophosphate (R05815, EC 6.3.5.11). Catalysed by cobyrinic acid a,c-diamide synthase: D3A95_10815.
- 15-cis-Phytoene <=> 15,9'-dicis-Phytofluene. 15-cis-Phytoene + Plastoquinone <=> 15,9'-dicis-Phytofluene + Plastoquinol (R09653, EC 1.3.5.5). Catalysed by 15-cis-phytoene desaturase: pds (D3A95_11950).
- 15,9'-dicis-Phytofluene <=> 9,15,9'-tricis-zeta-Carotene. 15,9'-dicis-Phytofluene + Plastoquinone <=> 9,15,9'-tricis-zeta-Carotene + Plastoquinol (R09654, EC 1.3.5.5). Catalysed by 15-cis-phytoene desaturase: pds.
- 9,9'-dicis-zeta-Carotene <=> 7,9,9'-tricis-Neurosporene. 9,9'-dicis-zeta-Carotene + Quinone <=> 7,9,9'-tricis-Neurosporene + Hydroquinone (R09656, EC 1.3.5.6). Catalysed by zeta-carotene desaturase: zds (D3A95_05655).
- 7,9,9'-tricis-Neurosporene <=> 7,9,7',9'-tetracis-Lycopene. 7,9,9'-tricis-Neurosporene + Quinone <=> 7,9,7',9'-tetracis-Lycopene + Hydroquinone (R09658, EC 1.3.5.6). Catalysed by zeta-carotene desaturase: zds.
- all-trans-Phytofluene <=> all-trans-zeta-Carotene. all-trans-Phytofluene + Acceptor <=> all-trans-zeta-Carotene + Reduced acceptor (R04787, EC 1.3.5.5). Catalysed by 15-cis-phytoene desaturase: pds.
- all-trans-zeta-Carotene <=> all-trans-Neurosporene. all-trans-zeta-Carotene + Reduced acceptor + Oxygen <=> all-trans-Neurosporene + 2 H2O + Acceptor (R04798, EC 1.3.5.6). Catalysed by zeta-carotene desaturase: zds.
- all-trans-Neurosporene <=> Lycopene. all-trans-Neurosporene + Reduced acceptor + Oxygen <=> Lycopene + Acceptor + 2 H2O (R04800, EC 1.3.5.6). Catalysed by zeta-carotene desaturase: zds.
- Dolichyl phosphate D-mannose + [Protein]-L-serine <=> (Man)1 (Ser/Thr)1. Dolichyl phosphate D-mannose + [Protein]-L-serine <=> Dolichyl phosphate + G13027 (R07620, EC 2.4.1.109). Catalysed by dolichyl-phosphate-mannose-protein mannosyltransferase: D3A95_02385.
- Chorismate <=> Isochorismate (R01717, EC 5.4.4.2). Catalysed by menaquinone-specific isochorismate synthase: D3A95_03465.
- Isochorismate <=> 2-Succinyl-5-enolpyruvyl-6-hydroxy-3-cyclohexene-1-carboxylate. Isochorismate + 2-Oxoglutarate <=> 2-Succinyl-5-enolpyruvyl-6-hydroxy-3-cyclohexene-1-carboxylate + CO2 (R08165, EC 2.2.1.9). Catalysed by 2-succinyl-5-enolpyruvyl-6-hydroxy-3-cyclohexene-1-carboxylate synthase: menD (D3A95_11275).
- 2-Succinylbenzoyl-CoA <=> 1,4-Dihydroxy-2-naphthoyl-CoA. 2-Succinylbenzoyl-CoA <=> 1,4-Dihydroxy-2-naphthoyl-CoA + H2O (R07263, EC 4.1.3.36). Catalysed by naphthoate synthase: menB (D3A95_09150).
- 2-Carboxy-1,4-naphthoquinone + Phytyl diphosphate <=> 2-Phytyl-1,4-naphthoquinone. Phytyl diphosphate + 2-Carboxy-1,4-naphthoquinone <=> 2-Phytyl-1,4-naphthoquinone + Diphosphate + CO2 (R12255, EC 2.5.1.130). Catalysed by 2-carboxy-1,4-naphthoquinone phytyltransferase: menA (D3A95_07390).
- Demethylphylloquinol <=> Phylloquinol. Demethylphylloquinol + S-Adenosyl-L-methionine <=> Phylloquinol + S-Adenosyl-L-homocysteine (R04994, EC 2.1.1.329). Catalysed by demethylphylloquinol methyltransferase: ubiE (D3A95_08700).
- Precorrin 3B <=> Precorrin 4. S-Adenosyl-L-methionine + Precorrin 3B <=> S-Adenosyl-L-homocysteine + Precorrin 4 (R05180, EC 2.1.1.131). Catalysed by cobalt-precorrin 5A hydrolase / cobalt-factor III methyltransferase / precorrin-3B C17-methyltransferase: cobJ.
- Precorrin 4 <=> Precorrin 5. S-Adenosyl-L-methionine + Precorrin 4 <=> S-Adenosyl-L-homocysteine + Precorrin 5 (R05181, EC 2.1.1.133). Catalysed by precorrin-4/cobalt-precorrin-4 C11-methyltransferase: cobM.
- Precorrin 6Y <=> Precorrin 8X. 2 S-Adenosyl-L-methionine + Precorrin 6Y <=> 2 S-Adenosyl-L-homocysteine + Precorrin 8X + CO2 (R05149, EC 2.1.1.132). Catalysed by precorrin-6B C5,15-methyltransferase / cobalt-precorrin-6B C5,C15-methyltransferase: cbiE.
- Hydrogenobyrinate <=> Hydrogenobyrinate a,c diamide. Hydrogenobyrinate + 2 L-Glutamine + 2 ATP + 2 H2O <=> Hydrogenobyrinate a,c diamide + 2 Orthophosphate + 2 L-Glutamate + 2 ADP (R05224, EC 6.3.5.9). Catalysed by cobyrinic acid a,c-diamide synthase: D3A95_10815.
- Hydrogenobyrinate a,c diamide <=> Cob(II)yrinate a,c diamide. Hydrogenobyrinate a,c diamide + Cobalt ion + ATP + H2O <=> Cob(II)yrinate a,c diamide + Orthophosphate + ADP + H+ (R05227, EC 6.6.1.2). Catalysed by cobaltochelatase CobN: cobN (D3A95_04655).
- UDP-N-acetyl-alpha-D-glucosamine <=> UDP-3-O-(3-hydroxytetradecanoyl)-N-acetylglucosamine. (3R)-3-Hydroxytetradecanoyl-[acyl-carrier protein] + UDP-N-acetyl-alpha-D-glucosamine <=> Acyl-carrier protein + UDP-3-O-(3-hydroxytetradecanoyl)-N-acetylglucosamine (R04567, EC 2.3.1.129). Catalysed by UDP-N-acetylglucosamine acyltransferase: lpxA (D3A95_07520), lpxA (D3A95_10455).
- UDP-3-O-(3-hydroxytetradecanoyl)-D-glucosamine <=> UDP-2,3-bis(3-hydroxytetradecanoyl)glucosamine. UDP-3-O-(3-hydroxytetradecanoyl)-D-glucosamine + (3R)-3-Hydroxytetradecanoyl-[acyl-carrier protein] <=> UDP-2,3-bis(3-hydroxytetradecanoyl)glucosamine + Acyl-carrier protein (R04550, EC 2.3.1.191). Catalysed by UDP-3-O-[3-hydroxymyristoyl] glucosamine N-acyltransferase: lpxD (D3A95_09395).
- UDP-2,3-bis(3-hydroxytetradecanoyl)glucosamine + Lipid X <=> Lipid A disaccharide. UDP-2,3-bis(3-hydroxytetradecanoyl)glucosamine + Lipid X <=> UDP + Lipid A disaccharide (R04606, EC 2.4.1.182). Catalysed by lipid-A-disaccharide synthase: lpxB (D3A95_05760).
- alpha-D-Glucose 6-phosphate <=> beta-D-Glucose 6-phosphate (R02739, EC 5.3.1.9). Catalysed by glucose-6-phosphate isomerase: D3A95_11510.
- Glycolate + Oxygen <=> Glyoxylate + Hydrogen peroxide (R00475, EC 1.1.3.15). Catalysed by glycolate dehydrogenase FAD-linked subunit: D3A95_10620; glycolate dehydrogenase FAD-binding subunit: D3A95_03080.
- GTP <=> 2,5-Diamino-6-(5-phospho-D-ribosylamino)pyrimidin-4(3H)-one. GTP + 4 H2O <=> Formate + 2,5-Diamino-6-(5-phospho-D-ribosylamino)pyrimidin-4(3H)-one + 2 Orthophosphate (R00425, EC 3.5.4.25). Catalysed by 3,4-dihydroxy 2-butanone 4-phosphate synthase / GTP cyclohydrolase II: ribA (D3A95_10115).
- 2,5-Diamino-6-(5-phospho-D-ribosylamino)pyrimidin-4(3H)-one <=> 5-Amino-6-(5'-phosphoribosylamino)uracil. 2,5-Diamino-6-(5-phospho-D-ribosylamino)pyrimidin-4(3H)-one + H2O <=> 5-Amino-6-(5'-phosphoribosylamino)uracil + Ammonia (R03459, EC 3.5.4.26). Catalysed by diaminohydroxyphosphoribosylaminopyrimidine deaminase / 5-amino-6-(5-phosphoribosylamino)uracil reductase: ribD (D3A95_07130).
- 5-Amino-6-(5'-phosphoribosylamino)uracil <=> 5-Amino-6-(5'-phospho-D-ribitylamino)uracil. 5-Amino-6-(5'-phospho-D-ribitylamino)uracil + NADP+ <=> 5-Amino-6-(5'-phosphoribosylamino)uracil + NADPH + H+ (R03458, EC 1.1.1.193). Catalysed by diaminohydroxyphosphoribosylaminopyrimidine deaminase / 5-amino-6-(5-phosphoribosylamino)uracil reductase: ribD.
- D-Ribulose 5-phosphate <=> L-3,4-Dihydroxybutan-2-one 4-phosphate. D-Ribulose 5-phosphate <=> L-3,4-Dihydroxybutan-2-one 4-phosphate + Formate (R07281, EC 4.1.99.12). Catalysed by 3,4-dihydroxy 2-butanone 4-phosphate synthase / GTP cyclohydrolase II: ribA.
- Aminoimidazole ribotide <=> 4-Amino-2-methyl-5-(phosphooxymethyl)pyrimidine. Aminoimidazole ribotide + S-Adenosyl-L-methionine <=> 4-Amino-2-methyl-5-(phosphooxymethyl)pyrimidine + 5'-Deoxyadenosine + L-Methionine + Formate + CO (R03472, EC 4.1.99.17). Catalysed by phosphomethylpyrimidine synthase: thiC (D3A95_05670).
- L-Aspartate 4-semialdehyde <=> (2S,4S)-4-Hydroxy-2,3,4,5-tetrahydrodipicolinate. L-Aspartate 4-semialdehyde + Pyruvate <=> (2S,4S)-4-Hydroxy-2,3,4,5-tetrahydrodipicolinate + H2O (R10147, EC 4.3.3.7). Catalysed by 4-hydroxy-tetrahydrodipicolinate synthase: dapA (D3A95_03435).
- meso-2,6-Diaminoheptanedioate <=> L-Lysine. meso-2,6-Diaminoheptanedioate <=> L-Lysine + CO2 (R00451, EC 4.1.1.20). Catalysed by diaminopimelate decarboxylase: lysA (D3A95_10300).
- L-Homocysteine <=> L-Methionine. 5-Methyltetrahydrofolate + L-Homocysteine <=> Tetrahydrofolate + L-Methionine (R00946, EC 2.1.1.13). Catalysed by 5-methyltetrahydrofolate--homocysteine methyltransferase: metH (D3A95_12365).
- Adenosyl cobyrinate hexaamide <=> Adenosyl cobinamide. ATP + Adenosyl cobyrinate hexaamide + (R)-1-Aminopropan-2-ol <=> ADP + Orthophosphate + Adenosyl cobinamide (R07302, EC 6.3.1.10). Catalysed by adenosylcobinamide-phosphate synthase: D3A95_04695.
- Adenosyl cobinamide <=> Adenosyl cobinamide phosphate. Adenosyl cobinamide + ATP <=> Adenosyl cobinamide phosphate + ADP (R05221, EC 2.7.1.156). Catalysed by adenosylcobinamide kinase / adenosylcobinamide-phosphate guanylyltransferase: cobU (D3A95_00755).
- Adenosyl cobinamide <=> Adenosyl cobinamide phosphate. Adenosyl cobinamide + GTP <=> Adenosyl cobinamide phosphate + GDP (R06558, EC 2.7.1.156). Catalysed by adenosylcobinamide kinase / adenosylcobinamide-phosphate guanylyltransferase: cobU.
- Adenosyl cobyrinate hexaamide <=> Adenosyl cobinamide phosphate. Adenosyl cobyrinate hexaamide + D-1-Aminopropan-2-ol O-phosphate + ATP <=> Adenosyl cobinamide phosphate + ADP + Orthophosphate (R06529, EC 6.3.1.10). Catalysed by adenosylcobinamide-phosphate synthase: D3A95_04695.
- Adenosyl cobinamide phosphate <=> Adenosine-GDP-cobinamide. Adenosyl cobinamide phosphate + GTP <=> Adenosine-GDP-cobinamide + Diphosphate (R05222, EC 2.7.7.62). Catalysed by adenosylcobinamide kinase / adenosylcobinamide-phosphate guanylyltransferase: cobU.
- Coproporphyrinogen III <=> Coproporphyrin III. Coproporphyrinogen III + 3 Oxygen <=> Coproporphyrin III + 3 Hydrogen peroxide (R04178, EC 1.3.3.15). Catalysed by protoporphyrinogen/coproporphyrinogen III oxidase: hemG.
- Glycine <=> Iminoglycine. Glycine + Oxygen <=> Iminoglycine + Hydrogen peroxide (R07463, EC 1.4.3.19). Catalysed by glycine oxidase: thiO (D3A95_08725).
- Oxaloacetate + Propanoyl-CoA <=> 2-Methylcitrate. 2-Methylcitrate + CoA <=> Propanoyl-CoA + Oxaloacetate + H2O (R00931, EC 2.3.3.5). Catalysed by 2-methylcitrate synthase: D3A95_12570.
- (Z)-But-2-ene-1,2,3-tricarboxylate <=> (2S,3R)-3-Hydroxybutane-1,2,3-tricarboxylate. (2S,3R)-3-Hydroxybutane-1,2,3-tricarboxylate <=> (Z)-But-2-ene-1,2,3-tricarboxylate + H2O (R04425, EC 4.2.1.99). Catalysed by aconitate hydratase 2 / 2-methylisocitrate dehydratase: acnB.
- Enzyme N6-(dihydrolipoyl)lysine <=> Enzyme N6-(lipoyl)lysine. Enzyme N6-(dihydrolipoyl)lysine + NAD+ <=> Enzyme N6-(lipoyl)lysine + NADH + H+ (R07618, EC 1.8.1.4). Catalysed by dihydrolipoyl dehydrogenase: lpdA.
- Oxaloacetate <=> L-Aspartate. L-Aspartate + 2-Oxoglutarate <=> Oxaloacetate + L-Glutamate (R00355, EC 2.6.1.1). Catalysed by aspartate aminotransferase: D3A95_08785.
- Anthraniloyl-CoA <=> 2-Methylquinolin-4-ol. Anthraniloyl-CoA + 2 Malonyl-CoA <=> 2-Methylquinolin-4-ol + 3 CO2 + 3 CoA (R12049, EC 2.3.1.-). Catalysed by acyl carrier protein: acpP (D3A95_06125).
- 3-Methyl-2-oxobutanoic acid <=> 2-Dehydropantoate. 5,10-Methylenetetrahydrofolate + 3-Methyl-2-oxobutanoic acid + H2O <=> Tetrahydrofolate + 2-Dehydropantoate (R01226, EC 2.1.2.11). Catalysed by 3-methyl-2-oxobutanoate hydroxymethyltransferase: panB (D3A95_02550).
- Pantetheine 4'-phosphate <=> Dephospho-CoA. ATP + Pantetheine 4'-phosphate <=> Diphosphate + Dephospho-CoA (R03035, EC 2.7.7.3). Catalysed by pantetheine-phosphate adenylyltransferase: coaD (D3A95_01570).
- 2,3,4,5-Tetrahydrodipicolinate <=> LL-2,6-Diaminoheptanedioate. LL-2,6-Diaminoheptanedioate + 2-Oxoglutarate <=> 2,3,4,5-Tetrahydrodipicolinate + L-Glutamate + H2O (R07613, EC 2.6.1.83). Catalysed by LL-diaminopimelate aminotransferase: D3A95_08325.
- Acetate <=> Acetyl-CoA. ATP + Acetate + CoA <=> AMP + Diphosphate + Acetyl-CoA (R00235, EC 6.2.1.1). Catalysed by acetyl-CoA synthetase: acs (D3A95_04110).
- 10-Formyltetrahydrofolate <=> 5,10-Methenyltetrahydrofolate. 5,10-Methenyltetrahydrofolate + H2O <=> 10-Formyltetrahydrofolate + H+ (R01655, EC 3.5.4.9). Catalysed by methylenetetrahydrofolate dehydrogenase (NADP+) / methenyltetrahydrofolate cyclohydrolase: folD (D3A95_09445).
- 5,10-Methenyltetrahydrofolate <=> 5,10-Methylenetetrahydrofolate. 5,10-Methylenetetrahydrofolate + NADP+ <=> 5,10-Methenyltetrahydrofolate + NADPH (R01220, EC 1.5.1.5). Catalysed by methylenetetrahydrofolate dehydrogenase (NADP+) / methenyltetrahydrofolate cyclohydrolase: folD.
- Pyridoxine phosphate <=> Pyridoxal phosphate. Pyridoxine phosphate + Oxygen <=> Hydrogen peroxide + Pyridoxal phosphate (R00278, EC 1.4.3.5). Catalysed by pyridoxamine 5'-phosphate oxidase: pdxH (D3A95_05685).
- Thiamin monophosphate <=> Thiamine. Thiamin monophosphate + H2O <=> Thiamine + Orthophosphate (R02135, EC 3.1.3.100). Catalysed by ribosome biogenesis GTPase / thiamine phosphate phosphatase: rsgA (D3A95_04220).
- UDP-N-acetyl-alpha-D-glucosamine <=> UDP-2-acetamido-2,6-dideoxy-beta-L-arabino-hexos-4-ulose. UDP-N-acetyl-alpha-D-glucosamine <=> UDP-2-acetamido-2,6-dideoxy-beta-L-arabino-hexos-4-ulose + H2O (R09697, EC 4.2.1.115). Catalysed by UDP-N-acetylglucosamine 4,6-dehydratase: pseB (D3A95_04950).
- Orotidine 5'-phosphate <=> UMP. Orotidine 5'-phosphate <=> UMP + CO2 (R00965, EC 4.1.1.23). Catalysed by orotidine-5'-phosphate decarboxylase: pyrF (D3A95_09050).
- 5-Amino-6-(1-D-ribitylamino)uracil <=> 5-Amino-5-(4-hydroxybenzyl)-6-(D-ribitylimino)-5,6-dihydrouracil. 5-Amino-6-(1-D-ribitylamino)uracil + L-Tyrosine + S-Adenosyl-L-methionine <=> 5-Amino-5-(4-hydroxybenzyl)-6-(D-ribitylimino)-5,6-dihydrouracil + Iminoglycine + L-Methionine + 5'-Deoxyadenosine (R12161, EC 2.5.1.147). Catalysed by 5-amino-6-(D-ribitylamino)uracil---L-tyrosine 4-hydroxyphenyl transferase: cofH (D3A95_06220).
- ADP-glucose <=> Amylose. ADP-glucose + Amylose <=> ADP + Amylose (R02421, EC 2.4.1.21). Catalysed by starch synthase: glgA (D3A95_11775).
- Amylose <=> Starch (R02110, EC 2.4.1.18). Catalysed by 1,4-alpha-glucan branching enzyme: glgB (D3A95_05090).
- dTMP <=> dTDP. ATP + dTMP <=> ADP + dTDP (R02094, EC 2.7.4.9). Catalysed by dTMP kinase: tmk (D3A95_08350).
- dTDP <=> dTTP. ATP + dTDP <=> ADP + dTTP (R02093, EC 2.7.4.6). Catalysed by nucleoside-diphosphate kinase: ndk.
- UDP-4-amino-4,6-dideoxy-N-acetyl-beta-L-altrosamine <=> UDP-2,4-bis(acetamido)-2,4,6-trideoxy-beta-L-altropyranose. UDP-4-amino-4,6-dideoxy-N-acetyl-beta-L-altrosamine + Acetyl-CoA <=> UDP-2,4-bis(acetamido)-2,4,6-trideoxy-beta-L-altropyranose + CoA (R09842, EC 2.3.1.202). Catalysed by UDP-4-amino-4,6-dideoxy-N-acetyl-beta-L-altrosamine N-acetyltransferase: pseH (D3A95_13210).
- D-glycero-beta-D-manno-Heptose 7-phosphate <=> D-glycero-beta-D-manno-Heptose 1,7-bisphosphate. ATP + D-glycero-beta-D-manno-Heptose 7-phosphate <=> ADP + D-glycero-beta-D-manno-Heptose 1,7-bisphosphate (R05646, EC 2.7.1.167). Catalysed by D-glycero-beta-D-manno-heptose-7-phosphate kinase: rfaE1 (D3A95_10360).
- D-glycero-beta-D-manno-Heptose 1-phosphate <=> ADP-D-glycero-beta-D-manno-heptose. ATP + D-glycero-beta-D-manno-Heptose 1-phosphate <=> Diphosphate + ADP-D-glycero-beta-D-manno-heptose (R05644, EC 2.7.7.70). Catalysed by D-glycero-beta-D-manno-heptose 1-phosphate adenylyltransferase: rfaE2 (D3A95_06240).
- L-Tyrosine <=> 3-(4-Hydroxyphenyl)pyruvate. L-Tyrosine + 2-Oxoglutarate <=> 3-(4-Hydroxyphenyl)pyruvate + L-Glutamate (R00734, EC 2.6.1.1). Catalysed by aspartate aminotransferase: D3A95_08785.
- L-Aspartate <=> Iminoaspartate. L-Aspartate + Oxygen <=> Iminoaspartate + Hydrogen peroxide (R00481, EC 1.4.3.16). Catalysed by L-aspartate oxidase: nadB (D3A95_12485).
- Iminoaspartate <=> Quinolinate. Quinolinate + 2 H2O + Orthophosphate <=> Iminoaspartate + Glycerone phosphate (R04292, EC 2.5.1.72). Catalysed by quinolinate synthase: nadA (D3A95_00260).
- (R)-Pantoate + beta-Alanine <=> Pantothenate. ATP + (R)-Pantoate + beta-Alanine <=> AMP + Diphosphate + Pantothenate (R02473, EC 6.3.2.1). Catalysed by pantoate ligase / CMP/dCMP kinase: D3A95_02455.
- O-Phospho-L-homoserine <=> L-Threonine. O-Phospho-L-homoserine + H2O <=> L-Threonine + Orthophosphate (R01466, EC 4.2.3.1). Catalysed by threonine synthase: D3A95_04260.
- GTP <=> (8S)-3',8-Cyclo-7,8-dihydroguanosine 5'-triphosphate. GTP + S-Adenosyl-L-methionine + Reduced acceptor <=> (8S)-3',8-Cyclo-7,8-dihydroguanosine 5'-triphosphate + 5'-Deoxyadenosine + L-Methionine + Acceptor (R09394, EC 4.1.99.22). Catalysed by GTP 3',8-cyclase: moaA (D3A95_12660).
- (8S)-3',8-Cyclo-7,8-dihydroguanosine 5'-triphosphate <=> Precursor Z. (8S)-3',8-Cyclo-7,8-dihydroguanosine 5'-triphosphate + H2O <=> Precursor Z + Diphosphate (R11372, EC 4.6.1.17). Catalysed by cyclic pyranopterin monophosphate synthase: moaC (D3A95_12655).
- 8-Amino-7-(carboxyamino)nonanoate <=> Dethiobiotin. 8-Amino-7-(carboxyamino)nonanoate + ATP <=> Dethiobiotin + ADP + Orthophosphate (R12934, EC 6.3.3.3). Catalysed by dethiobiotin synthetase: bioD.
- L-Histidine <=> Hercynine. L-Histidine + 3 S-Adenosyl-L-methionine + H+ <=> Hercynine + 3 S-Adenosyl-L-homocysteine (R01169, EC 2.1.1.44). Catalysed by L-histidine Nalpha-methyltransferase: egtD (D3A95_00930).
- UDP <=> UTP. ATP + UDP <=> ADP + UTP (R00156, EC 2.7.4.6). Catalysed by nucleoside-diphosphate kinase: ndk.
- CTP <=> CDP. ATP + CDP <=> ADP + CTP (R00570, EC 2.7.4.6). Catalysed by nucleoside-diphosphate kinase: ndk.
- 1D-myo-Inositol 3-phosphate <=> myo-Inositol. 1D-myo-Inositol 3-phosphate + H2O <=> myo-Inositol + Orthophosphate (R01187, EC 3.1.3.25). Catalysed by myo-inositol-1(or 4)-monophosphatase: D3A95_06975.
- UDP-alpha-D-galactose <=> UDP-glucose. UDP-glucose <=> UDP-alpha-D-galactose (R00291, EC 5.1.3.2). Catalysed by UDP-glucose 4-epimerase: galE (D3A95_07430).
- (S)-1-Pyrroline-5-carboxylate <=> L-Proline. L-Proline + NAD+ <=> (S)-1-Pyrroline-5-carboxylate + NADH + H+ (R01248, EC 1.5.1.2). Catalysed by pyrroline-5-carboxylate reductase: proC.
- 3-Phospho-D-glycerate <=> 3-Phosphonooxypyruvate. 3-Phospho-D-glycerate + NAD+ <=> 3-Phosphonooxypyruvate + NADH + H+ (R01513, EC 1.1.1.95). Catalysed by D-3-phosphoglycerate dehydrogenase / 2-oxoglutarate reductase: D3A95_05715.
- alpha-D-Glucose 6-phosphate <=> D-Glucose 1-phosphate. D-Glucose 1-phosphate <=> alpha-D-Glucose 6-phosphate (R00959, EC 5.4.2.2). Catalysed by phosphoglucomutase: D3A95_02950.
- L-Arogenate <=> L-Phenylalanine. L-Arogenate <=> L-Phenylalanine + H2O + CO2 (R00691, EC 4.2.1.51). Catalysed by prephenate dehydratase: pheA.
- UDP-glucuronate <=> UDP-D-xylose. UDP-glucuronate <=> UDP-D-xylose + CO2 (R01384, EC 4.1.1.35). Catalysed by UDP-glucuronate decarboxylase: D3A95_01855.
- UDP-glucose <=> UDP-6-sulfoquinovose. UDP-glucose + Sulfite <=> UDP-6-sulfoquinovose + H2O (R05775, EC 3.13.1.1). Catalysed by UDP-sulfoquinovose synthase: D3A95_09035.
- N-Acylsphingosine <=> Glucosylceramide. UDP-glucose + N-Acylsphingosine <=> UDP + Glucosylceramide (R01497, EC 2.4.1.80). Catalysed by ceramide glucosyltransferase: hpnI (D3A95_09610).
- gamma-L-Glutamyl-L-cysteine <=> Glutathione. ATP + gamma-L-Glutamyl-L-cysteine + Glycine <=> ADP + Orthophosphate + Glutathione (R00497, EC 6.3.2.3). Catalysed by glutathione synthase: gshB (D3A95_04615).
- Starch <=> D-Glucose 1-phosphate. Starch + Orthophosphate <=> Amylose + D-Glucose 1-phosphate (R02111, EC 2.4.1.1). Catalysed by 4-alpha-glucanotransferase: malQ (D3A95_11465).
- D-Glucose 1-phosphate <=> D-Glucose 6-phosphate (R08639, EC 5.4.2.2). Catalysed by phosphoglucomutase: D3A95_02950.
- UDP-N-acetyl-alpha-D-glucosamine <=> UDP-N-acetyl-D-mannosamine (R00420, EC 5.1.3.14). Catalysed by UDP-N-acetylglucosamine 2-epimerase (non-hydrolysing): wecB (D3A95_08060).
- Hexadecanoic acid <=> Palmitoyl-CoA. ATP + Hexadecanoic acid + CoA <=> AMP + Palmitoyl-CoA + Diphosphate (R01280, EC 6.2.1.3). Catalysed by long-chain-fatty-acid---CoA ligase: D3A95_12200.
- Ubiquinone + NADH + H+ => Ubiquinol + NAD+. Ubiquinone + NADH + H+ + 4 H+ <=> Ubiquinol + NAD+ + 4 H+ (R11945, EC 7.1.1.2). Catalysed by NAD(P)H-quinone oxidoreductase subunit 1: nuoH (D3A95_01845); NAD(P)H-quinone oxidoreductase subunit 2: D3A95_09335; NAD(P)H-quinone oxidoreductase subunit 3: ndhC (D3A95_13080); NAD(P)H-quinone oxidoreductase subunit 4L: nuoK (D3A95_01830); NAD(P)H-quinone oxidoreductase subunit 5: D3A95_11525; NAD(P)H-quinone oxidoreductase subunit K: ndhK (D3A95_11450); NAD(P)H-quinone oxidoreductase subunit L: ndhL (D3A95_11455); NAD(P)H-quinone oxidoreductase subunit M: ndhM (D3A95_06755).
- Plastoquinone + H2O => Plastoquinol + Oxygen. 2 H2O + 2 Plastoquinone + 4 hn <=> Oxygen + 2 Plastoquinol (R09503, EC 1.10.3.9). Catalysed by photosystem II P680 reaction center D1 protein: psbA (D3A95_01255), psbA (D3A95_10830), psbA (D3A95_10845); photosystem II P680 reaction center D2 protein: psbD (D3A95_06815), psbD (D3A95_10595).
- Reduced plastocyanin + Oxidized ferredoxin => Oxidized plastocyanin + Reduced ferredoxin. Reduced plastocyanin + Oxidized ferredoxin + hn <=> Oxidized plastocyanin + Reduced ferredoxin (R09542, EC 1.97.1.12). Catalysed by photosystem I P700 chlorophyll a apoprotein A1: psaA (D3A95_11575); photosystem I P700 chlorophyll a apoprotein A2: psaB (D3A95_11580); photosystem I iron-sulfur center: psaC (D3A95_05380).
- 2-Oxoadipate <=> Glutaryl-CoA. 2-Oxoadipate + CoA + NAD+ <=> Glutaryl-CoA + CO2 + NADH + H+ (R01933, EC 1.2.1.-). Catalysed by dihydrolipoyl dehydrogenase: lpdA.
- 3-Oxostearoyl-[acp] <=> (3R)-3-Hydroxyoctadecanoyl-[acyl-carrier protein]. 3-Oxostearoyl-[acp] + NADPH + H+ <=> (3R)-3-Hydroxyoctadecanoyl-[acyl-carrier protein] + NADP+ (R07763, EC 1.1.1.100). Catalysed by 3-oxoacyl-[acyl-carrier protein] reductase: fabG.
- (3R)-3-Hydroxyoctadecanoyl-[acyl-carrier protein] <=> (2E)-Octadecenoyl-[acp]. (3R)-3-Hydroxyoctadecanoyl-[acyl-carrier protein] <=> (2E)-Octadecenoyl-[acp] + H2O (R07764, EC 2.3.1.-, 4.2.1.-). Catalysed by 3-hydroxyacyl-[acyl-carrier-protein] dehydratase: fabZ.
- (2E)-Octadecenoyl-[acp] <=> Octadecanoyl-[acyl-carrier protein]. (2E)-Octadecenoyl-[acp] + NADH + H+ <=> Octadecanoyl-[acyl-carrier protein] + NAD+ (R07765, EC 1.3.1.9). Catalysed by enoyl-[acyl-carrier protein] reductase I: fabI.
- L-Glutamate <=> L-Glutamine. L-Glutamine + H2O <=> L-Glutamate + Ammonia (R00256, EC 3.5.1.2, 6.3.5.5). Catalysed by carbamoyl-phosphate synthase large subunit: carB; carbamoyl-phosphate synthase small subunit: carA; phosphoribosylformylglycinamidine synthase subunit PurQ / glutaminase: purQ.
- L-Glutamate <=> (S)-1-Pyrroline-5-carboxylate. (S)-1-Pyrroline-5-carboxylate + NAD+ + 2 H2O <=> L-Glutamate + NADH + H+ (R00707, EC 1.2.1.88). Catalysed by RHH-type transcriptional regulator, proline utilization regulon repressor / proline dehydrogenase / delta 1-pyrroline-5-carboxylate dehydrogenase: pruA.
- (4R)-4-Hydroxy-2-oxoglutarate <=> L-erythro-4-Hydroxyglutamate. L-erythro-4-Hydroxyglutamate + 2-Oxoglutarate <=> (4R)-4-Hydroxy-2-oxoglutarate + L-Glutamate (R05052, EC 2.6.1.1). Catalysed by aspartate aminotransferase: D3A95_08785.
- L-erythro-4-Hydroxyglutamate <=> L-1-Pyrroline-3-hydroxy-5-carboxylate. L-1-Pyrroline-3-hydroxy-5-carboxylate + NAD+ + 2 H2O <=> L-erythro-4-Hydroxyglutamate + NADH + H+ (R04444, EC 1.2.1.88). Catalysed by RHH-type transcriptional regulator, proline utilization regulon repressor / proline dehydrogenase / delta 1-pyrroline-5-carboxylate dehydrogenase: pruA.
- L-erythro-4-Hydroxyglutamate <=> L-1-Pyrroline-3-hydroxy-5-carboxylate. L-1-Pyrroline-3-hydroxy-5-carboxylate + NADP+ + 2 H2O <=> L-erythro-4-Hydroxyglutamate + NADPH + H+ (R04445, EC 1.2.1.88). Catalysed by RHH-type transcriptional regulator, proline utilization regulon repressor / proline dehydrogenase / delta 1-pyrroline-5-carboxylate dehydrogenase: pruA.
